40041.89 (emmamglass/Bacterial_Pathogens_GENRE_Database), a genome-scale metabolic model of Streptococcus equi subsp. zooepidemicus: subsystems with one or two reactions
The model file names no subsystems; reactions are grouped by the subsystem or pathway that their identifiers have in BiGG, VMH, KEGG or MetaCyc, so a group may be only a fragment of its pathway.
Identifiers like sezo:SeseC_00836 are KEGG genes, often of other species, which seem to stand in for this genome's matching genes.

Flavone and flavonol biosynthesis
- Luteolin 7-O-[beta-D-glucuronosyl-(1->2)-beta-D-glucuronide]-4'-O-beta-D- glucuronide + H2O <-> Luteolin 7-O-beta-D-diglucuronide + beta-D-Glucuronic acid in the cytosol. beta-D-glucuronoside glucuronosohydrolase (EC 3.2.1.31), encoded by sezo:SeseC_00836.

Steroid hormone biosynthesis
- Estrone 3-sulfate + H2O -> Estrone + Sulfate + H+ in the cytosol. Estrone 3-sulfate sulfohydrolase (EC 3.1.6.1, 3.1.6.2), encoded by vir:X953_15095.

ribose phosphorylation
- Ribose <-> beta-D-Ribofuranose in the cytosol. D-Ribose Pyranase (EC 5.-.-.-, 5.4.99.-, 5.4.99.62), encoded by sez:Sez_0470.

Ascorbate and aldarate metabolism
- L-Ascorbate + Protein N-pros-phosphohistidine <-> L-Ascorbate 6-phosphate + Protein histidine in the cytosol. rxn07486 (EC 2.7.1.69), encoded by sez:Sez_0169 or sezo:SeseC_00132 or sez:Sez_0170 or pih:UB51_09680 or sezo:SeseC_00133 or bcir:C2I06_15950 or seq:SZO_01110 or seq:SZO_01460 or vpn:A21D_03954.
- H2O + L-Ascorbate 6-phosphate <-> 3-keto-L-gulonate-6-phosphate in the cytosol. L-ascorbate 6-phosphate lactonase (EC 3.1.1.-), encoded by sez:Sez_0175.

Biotin metabolism
- BIOT + ATP -> Biotinyl-5-AMP + PPi in the cytosol. Biotin:CoA ligase (AMP-forming) (EC 6.2.1.11, 6.3.4.10, 6.3.4.11), encoded by seq:SZO_13210.
- Apo-[carboxylase] + Biotinyl-5-AMP <-> Holo-[carboxylase] + AMP + 2 H+ in the cytosol. Biotinyl-5'-AMP:apo-[carboxylase] ligase (AMP-forming) (EC 6.3.4.10, 6.3.4.11, 6.3.4.15), encoded by seq:SZO_13210.

Naphthalene degradation
- (2-Naphthyl)methanol + NAD <-> 2-Naphthaldehyde + NADH + H+ in the cytosol. Alcohol:Nad+ Oxidoreductase (EC 1.1.1.1), encoded by std:SPPN_10495 or sezo:SeseC_00051 or sez:Sez_0046.
- 1-Naphthalenemethanol + NAD <-> 1-Naphthaldehyde + NADH + H+ in the cytosol. 1-Hydroxymethylnaphthalene:Nad+ Oxidoreductase (EC 1.1.1.1), encoded by std:SPPN_10495 or sezo:SeseC_00051 or sez:Sez_0046.

Tyrosine metabolism
- 3,4-Dihydroxymandelaldehyde + NADH + H+ <-> 3,4-Dihydroxyphenylethyleneglycol + NAD in the cytosol. 3,4-Dihydroxyphenylglycolaldehyde Reductase (EC 1.1.1.1), encoded by std:SPPN_10495 or sezo:SeseC_00051 or sez:Sez_0046.

Retinol metabolism
- Retinol + NAD <-> Retinal + NADH + H+ in the cytosol. Retinol Dehydrogenase (EC 1.1.1.1, 1.1.1.105), encoded by std:SPPN_10495 or anp:FK178_02555 or sez:Sez_0046.

Arachidonic acid metabolism
- 2 GSH + 15(S)-HPETE -> Oxidized glutathione + 15(S)-HETE + H2O in the cytosol. Glutathione: 15-HPETE oxidoreductase (EC 1.11.1.9), encoded by sez:Sez_0712.
- 5(S)-HPETE + 2 GSH -> 5-HETE + H2O + Oxidized glutathione in the cytosol. Glutathione: 5-HPETE oxidoreductase (EC 1.11.1.9), encoded by sez:Sez_0712.

Caprolactam degradation
- 2-Oxepanone + H2O -> 6-Hydroxyhexanoate + H+ in the cytosol. epsilon-Caprolactone lactonohydrolase (EC 3.1.1.-, 3.1.1.17), encoded by sez:Sez_0446 or spz:M5005_Spy1069 or lmoi:VV02_08280.

Valine, leucine and isoleucine biosynthesis
- L-Valine + Pyruvate <-> 3-Methyl-2-oxobutanoate + L-Alanine in the cytosol. Valine--Pyruvate Aminotransferase (EC 2.6.1.66), encoded by seq:SZO_15930.

molybdenum cofactor biosynthesis
- Molybdate + 5'-O-{[({[(5aR,8R,9aR)-2-amino-4-oxo-6-sulfanyl-7-sulfido-3,5,5a,8,9a,10-hexahydro-4H-pyrano[3,2-g]pteridin-8-yl]methoxy}phosphinato)oxy]phosphinato}adenosine + H+ <-> Mo-molybdopterin + H2O + AMP in the cytosol. Adenylyl-Molybdopterin:Molybdate Molybdate Transferase (Amp-Forming) (EC 2.10.1.1), encoded by iva:Isova_2221 or aai:AARI_04680.

Carbon fixation in photosynthetic organisms
- D-fructose-6-phosphate + Glyceraldehyde3-phosphate <-> D-Xylulose5-phosphate + D-Erythrose4-phosphate in the cytosol. Transketolase, Putative (EC 2.2.1.1), encoded by apv:Apar_0129 or seq:SZO_01130 or sez:Sez_1600 or seq:SZO_01120.
- D-Erythrose4-phosphate + Glycerone-phosphate <-> Sedoheptulose 1,7-bisphosphate in the cytosol. Sedoheptulose 1,7-Bisphosphate D-Glyceraldehyde-3-Phosphate-Lyase (EC 4.1.2.-, 4.1.2.13), encoded by sezo:SeseC_02318.

citrate lyase activation
- Dephospho-CoA + ATP <-> 2'-(5''-triphosphoribosyl)-3'-dephospho-CoA + Adenine in the cytosol. Atp:3'-Dephospho-Coa 5-Triphosphoribosyltransferase (EC 2.4.2.52, 2.7.8.25), encoded by auh:AWM75_07060 or aah:CF65_00740 or sezo:SeseC_01287.

Taurine and hypotaurine metabolism
- Acetate + ATP <-> Acetylphosphate + ADP in the cytosol. Acetate Kinase (Ec:2.7.2.1) (EC 2.7.2.15), encoded by sezo:SeseC_00128 or achr:C2U31_11105.
- Phosphate + Acetyl-CoA <-> CoA + Acetylphosphate in the cytosol. Acetyl-Coa:Phosphate Acetyltransferase (EC 2.3.1.8), encoded by seq:SZO_09240.

Styrene degradation
- Acrylamide + H2O -> Acrylate + NH3 in the cytosol. Acrylamidase (EC 3.5.1.4), encoded by vei:Veis_0353 or lagg:B0E33_10030 or seu:SEQ_1347.
- 3-Vinylcatechol + O2 -> 2-Hydroxy-6-oxoocta-2,4,7-trienoate + H+ in the cytosol. rxn03704 (EC 1.13.11.2), encoded by too:C7K38_03785.

Tryptophan metabolism
- Indole-3-acetamide + H2O -> Indoleacetate + NH3 in the cytosol. Indole Acetamide Hydrolase (EC 3.5.1.4), encoded by vei:Veis_0353 or lagg:B0E33_10030 or seu:SEQ_1347.
- Serotonin + Acetyl-CoA -> N-Acetylserotonin + CoA + H+ in the cytosol. Acetyl-CoA:aralkylamine N-acetyltransferase (EC 2.3.1.87), encoded by ssur:ATE40_014685.

Synthesis and degradation of ketone bodies
- Acetoacetyl-CoA + H2O + Acetyl-CoA -> HMG-CoA + CoA + H+ in the cytosol. Hydroxymethylglutaryl Coa Synthase, Mitochondrial (EC 2.3.3.10, 4.1.3.5), encoded by sezo:SeseC_01421.
- (R)-3-Hydroxybutanoate + NAD <-> Acetoacetate + NADH + H+ in the cytosol. 3-Hydroxybutanoate:Nad+ Oxidoreductase, Glyoxysome (EC 1.1.1.30), encoded by sez:Sez_1434.

N-Glycan biosynthesis
- GDP-mannose + Dolichyl phosphate + H+ <-> Dolichyl phosphate D-mannose + GDP in the cytosol. GDPmannose:dolichyl-phosphate O-beta-D-mannosyltransferase (EC 2.4.1.83), encoded by cii:CIMIT_06275 or pkc:PKB_0227 or mag:amb1082.

Lipopolysaccharide biosynthesis
- KDO + CTP -> CMP-KDO + PPi + H+ in the cytosol. CTP:3-deoxy-D-manno-octulosonate cytidylyltransferase (EC 2.7.7.38), encoded by lyj:FKV23_08795.
- UDP-2,3-bis(3-hydroxytetradecanoyl)glucosamine + Lipid X <-> Lipid A disaccharide + UDP in the cytosol. Udp-2,3-Bis(3-Hydroxytetradecanoyl)Glucosamine:2,3-Bis-(3-Hydroxytetradecanoyl)-Alpha-D-Glucosaminyl-1-Phosphate 2,3-Bis(3-Hydroxytetradecanoyl)-Glucosaminyltransferase (EC 2.4.1.182), encoded by bacc:BRDCF_p905.

Zeatin biosynthesis
- tRNA + DMAPP <-> tRNA containing 6-isopentenyladenosine + PPi in the cytosol. delta2-isopentenyl-diphosphate:tRNA isopentenyltransferase (EC 2.5.1.75), encoded by seq:SZO_07130.

beta-Alanine metabolism
- 3-Hydroxypropanoyl-CoA <-> Acrylyl-CoA + H2O in the cytosol. 3-Hydroxypropionyl-CoA hydro-lyase (EC 4.2.1.116, 4.2.1.17), encoded by dex:HWD60_13890.

unsaturated, even numbered fatty acid beta-oxidation
- 3-Hydroxybutanoyl-CoA <-> H2O + Crotonyl-CoA in the cytosol. Atech2 (EC 4.2.1.119, 4.2.1.17, 4.2.1.55), encoded by dex:HWD60_13890.

Penicillin and cephalosporin biosynthesis
- Penam + H2O <-> Penicilloic acid + H+ in the cytosol. Penicillin hydrolase (EC 3.5.2.6), encoded by sez:Sez_0011.
- Cephalosporin C + H2O <-> Deacetylcephalosporin C + Acetate + H+ in the cytosol. Cephalosporin-C acetylhdrolase (EC 3.1.1.41), encoded by sez:Sez_0253.

Biosynthesis of ansamycins
- Aminofructose 6-phosphate + ribose-5-phosphate <-> Iminoerythrose 4-phosphate + Sedoheptulose7-phosphate in the cytosol. 1-deoxy-1-imino-D-erythrose 4-phosphate synthase (EC 2.2.1.1), encoded by apv:Apar_0129 or seq:SZO_01130 or sez:Sez_1600 or seq:SZO_01120.

pyruvate fermentation to acetate and lactate I
- NAD + CoA + Pyruvate <-> NADH + CO2 + Acetyl-CoA in the cytosol. Pyruvate Dehydrogenase (EC 1.2.1.-, 1.2.1.M10, 1.2.4.1), encoded by sez:Sez_1221 or sequ:Q426_03010 or seq:SZO_07390 or seu:SEQ_1404 or sequ:Q426_03025.

Glycosphingolipid biosynthesis - ganglio series
- GM2 + H2O <-> GM3 + N-Acetyl-beta-D-galactosamine in the cytosol. N-Acetyl-D-galactosaminyl-(N-acetylneuraminyl)-D-galactosyl-D- glucosylceramide N-acetylhexosaminohydrolase (EC 3.2.1.52), encoded by fbe:FF125_09250 or smb:smi_1537.

glycerol degradation V
- Glycerone + Phosphoenolpyruvate -> Pyruvate + Glycerone-phosphate in the cytosol. Phosphoenolpyruvate:glycerone phosphotransferase (EC 2.7.1.121), encoded by cai:Caci_1098 or mpro:BJP34_00205 or oan:Oant_4071.

cyanate degradation
- H+ + H2CO3 <-> H2O + CO2 in the cytosol. Carbonic acid hydro-lyase (EC 4.2.1.1), encoded by seq:SZO_17420.

Butanoate metabolism
- Butanal + NAD + CoA <-> NADH + H+ + Butyryl-CoA in the cytosol. butanal dehydrogenase (EC 1.2.1.10, 1.2.1.57, 1.2.1.87), encoded by sezo:SeseC_00051.
- Acetate + Butyryl-CoA <-> Butyrate + Acetyl-CoA in the cytosol. Butanoyl-CoA:acetate CoA-transferase (EC 2.8.3.8), encoded by seq:SZO_05210 or seq:SZO_05200.

Lysine degradation
- Butyryl-CoA + Acetoacetate <-> Butyrate + Acetoacetyl-CoA in the cytosol. Butanoyl-CoA:acetoacetate CoA-transferase (EC 2.8.3.9), encoded by seq:SZO_05210 or seq:SZO_05200.
- N6,N6,N6-Trimethyl-L-lysine + 2 Protein <-> 2 H2O + Protein N6,N6,N6-trimethyl-L-lysine in the cytosol. rxn11598 (EC 3.4.-.-), no gene assigned.

Butirosin and neomycin biosynthesis
- NAD + FMNH2 <-> NADH + FMN + H+ in the cytosol. FMNH2:NAD+ oxidoreductase (EC 1.5.1.-, 1.5.1.29, 1.5.1.39), encoded by lde:LDBND_1905.

lactose degradation II
- 3-Ketolactose + H2O <-> 3-Keto-beta-D-galactose + beta-D-Glucose in the cytosol. 3-Ketolactose Hydrolase (EC 3.2.1.23), encoded by vhl:BME96_15610 or sez:Sez_1496.

enterobacterial common antigen biosynthesis
- UDP-N-acetylglucosamine + Undecaprenylphosphate <-> Undecaprenyl diphospho N-acetyl-glucosamine + UMP in the cytosol. Udp-N-Acetyl-D-Glucosamine:Undecaprenyl-Phosphate N-Acetyl-D-Glucosamine Phosphotransferase (EC 2.7.8.33), encoded by sez:Sez_1706.

superpathway of seleno-compound metabolism
- O-Acetyl-L-serine + Selenide <-> Acetate + Selenocysteine in the cytosol. O3-Acetyl-L-serine acetate-lyase (adding hydrogen sulfide) (EC 2.5.1.47), encoded by sezo:SeseC_02074.

Phenylpropanoid biosynthesis
- 5-Hydroxyferuloyl-CoA + S-Adenosyl-L-methionine <-> Sinapoyl-CoA + S-Adenosyl-homocysteine + H+ in the cytosol. S-Adenosyl-L-Methionine:Caffeoyl-Coa 3-O-Methyltransferase (EC 2.1.1.104), encoded by bsto:C0V70_03435.
- beta-D-Glucosyl-2-coumarinate + H2O <-> 2-Coumarinate + beta-D-Glucose in the cytosol. Beta-D-Glucosyl-2-Coumarinate Glucohydrolase (EC 3.2.1.21), encoded by noa:BKM31_32915.

Biosynthesis of unsaturated fatty acids
- 3-Oxostearoyl-CoA + NADPH + H+ <-> 3-Hydroxystearoyl-CoA + NADP in the cytosol. rxn07573 (EC 1.1.1.-), encoded by seu:SEQ_1668 or sez:Sez_0410.

superpathway of cytosolic glycolysis (plants), pyruvate dehydrogenase and TCA cycle
- NAD + CoA + 2-Oxoglutarate <-> Succinyl-CoA + NADH + CO2 in the cytosol. 2-Oxoglutarate dehydrogenase complex (EC 1.2.1.M9, 1.2.4.2, 1.8.1.4), encoded by sequ:Q426_03025.

Cyanoamino acid metabolism
- H2O + (R)-Prunasin <-> Mandelonitrile + ALPHA-D-GLUCOSE in the cytosol. (R)-Prunasin beta-D-glucohydrolase (EC 3.2.1.118), encoded by noa:BKM31_32915.
- (R)-Prunasin + ALPHA-D-GLUCOSE <-> (R)-Amygdalin + H2O in the cytosol. amygdalin beta-glucosidase (EC 3.2.1.117), encoded by noa:BKM31_32915.

Phosphonate and phosphinate metabolism
- Demethylphosphinothricin + Acetyl-CoA <-> N-Adpt + CoA + H+ in the cytosol. acetyl-CoA:demethylphosphinothricin N-acetyltransferase (EC 2.3.1.-, 2.3.1.183), encoded by sxi:SXIM_43020.

oleate biosynthesis III (cyanobacteria)
- Glycerol-3-phosphate + Stearoyl-[acyl-carrier protein] <-> 1-octadecanoyl-sn-glycerol 3-phosphate + ACP in the cytosol. glycerol-3-phosphate acyltransferase (C18:0), no gene assigned.

peptidoglycan biosynthesis II (staphylococci)
- 2 [N-acetylglucosamine-N-acetylmuramoyl-L-alanyl-D-glutamyl-L-lysyl-(Gly5)-D-alanyl-D-alanine]2 diphospho-undecaprenyl <-> N-acetylglucosamine--N-acetylmuramoyl-(tetrapeptide) diphospho-undecaprenol dimer with D,D cross-link (S. aureus) + D-Alanine in the cytosol. rxn44448_c, no gene assigned.
- 2 [N-acetylglucosamine-N-acetylmuramoyl-L-alanyl-D-glutamyl-L-lysyl-(Gly5)-D-alanyl-D-alanine]2 diphospho-undecaprenyl + 3 H2O -> N-acetylglucosamine--N-acetylmuramoyl-(tetrapeptide) diphospho-undecaprenol dimer with D,D cross-link (S. aureus) + 4 D-Alanine + Bactoprenyl diphosphate in the cytosol. RXN-11065 (EC 3.4.16.4), no gene assigned.

L-tyrosine degradation III
- L-Alanine -> Pyruvate + L-Tyrosine in the cytosol. rxn45449_c, no gene assigned.

superpathway of coenzyme A biosynthesis III (mammals)
- ADP + H+ -> ATP + PAN in the cytosol. type III pantothenate kinase (EC 2.7.1.33), no gene assigned.

muropeptide degradation
- L-alanine-D-glutamate <-> L-alanine-L-glutamate in the cytosol. L-alanyl-gamma-glutamate epimerase (EC 5.1.1.-, 5.1.1.20), no gene assigned.
- L-alanine-L-glutamate + H2O <-> L-Glutamate + L-Alanine in the cytosol. L-alanyl-gamma-L-glutamate peptidase (EC 3.4.13.18), no gene assigned.

L-methionine biosynthesis II (plants)
- L-Cysteine + O-Phospho-L-homoserine -> Phosphate + (2R)-2-azaniumyl-4-{[(2R)-2-azaniumyl-2-carboxylatoethyl]sulfanyl}butanoate in the cytosol. CYSPH-RXN (EC 2.5.1.-), no gene assigned.

salicylate degradation III
- SALC + H+ -> Phenol + CO2 in the cytosol. Salicylate Carboxy-Lyase (EC 4.1.1.91), no gene assigned.

poly(ribitol phosphate) wall teichoic acid biosynthesis I (B. subtilis)
- UDP-N-acetyl-D-mannosamine + Undecaprenyl diphospho N-acetyl-glucosamine <-> N-Acetyl-beta-D-mannosaminyl-1,4-N-acetyl-D- glucosaminyldiphosphoundecaprenol + UDP in the cytosol. Udp-N-Acetyl-D-Mannosamine:N-Acetyl-Beta-D-Glucosaminyldiphosphoundecaprenol Beta-1,4-N-Acetylmannosaminyltransferase (EC 2.4.1.187), no gene assigned.

yersiniabactin biosynthesis
- (salicyl)adenylate + 6 NADPH + 3 S-Adenosyl-L-methionine + 3 H+ + Malonyl-CoA + 3 L-Cysteine <-> Yersiniabactin + 8 H2O + 6 NADP + CoA + AMP in the cytosol. rxn44229_c, no gene assigned.
- (salicyl)adenylate + NADPH + 3 S-Adenosyl-L-methionine + 8 H+ + Malonyl-CoA + 3 L-Cysteine -> Yersiniabactin + 8 H2O + NADP + CoA + AMP + 3 S-Adenosyl-homocysteine in the cytosol. yersiniabactin synthase, no gene assigned.

lovastatin biosynthesis
- 11 NADPH + S-Adenosyl-L-methionine + Acetyl-CoA + 18 H+ + 8 Malonyl-CoA -> 6 H2O + 11 NADP + 9 CoA + 8 CO2 + S-Adenosyl-homocysteine + Dihydromonacolin L in the cytosol. Acyl-Coa:Malonyl-Coa C-Acyltransferase (Decarboxylating, Oxoacyl- And Enoyl-Reducing, Thioester-Hydrolysing) (EC 2.3.1.161), no gene assigned.

fatty acid salvage
- Octanoyl-CoA + Malonyl-acyl-carrierprotein- <-> CoA + CO2 + 3-oxodecanoyl-acp in the cytosol. octanoyl-CoA:malonyl-[acyl-carrier protein] C-heptanoyltransferase (decarboxylating, CoA-forming) (EC 2.3.1.207), no gene assigned.

L-proline biosynthesis II (from arginine)
- H2O + 2 H+ + Citrulline <-> CO2 + NH3 + Ornithine in the cytosol. L-Citrulline N5-carbamoyldihydrolase (EC 3.5.1.20), no gene assigned.

hydrogen sulfide biosynthesis II (mammalian)
- L-Cysteine <-> H2S + (2R)-2-azaniumyl-4-{[(2R)-2-azaniumyl-2-carboxylatoethyl]sulfanyl}butanoate in the cytosol. rxn45238_c, no gene assigned.

nitrogen fixation I (ferredoxin)
- 16 H2O + 16 ATP + N2 + 8 Reduced-ferredoxins <-> 16 ADP + 16 Phosphate + 2 NH3 + 6 H+ + H2 + 8 Oxidized-ferredoxins in the cytosol. NITROGENASE-RXN (EC 1.18.6.1), no gene assigned.

nitrite-dependent anaerobic methane oxidation
- 2 NO <-> O2 + N2 in the cytosol. R09996, no gene assigned.

C4 photosynthetic carbon assimilation cycle, NAD-ME type
- L-Aspartate [extracellular] <-> L-Aspartate [cytosol]. L-aspartate transport via diffusion (extracellular to periplasm), no gene assigned.

archaetidylserine and archaetidylethanolamine biosynthesis
- 8 NAD(P)+ + (2S)-2,3-bis{[(3R,7R,11R)-3,7,11,15-tetramethylhexadecyl]oxy}propyl phosphate <-> 8 H+ + 2,3-Bis-O-(geranylgeranyl)glycerol 1-phosphate + 8 NADH-P-OR-NOP in the cytosol. rxn46348_c (EC 1.3.1.101), no gene assigned.
- 16 Oxidized-ferredoxins + (2S)-2,3-bis{[(3R,7R,11R)-3,7,11,15-tetramethylhexadecyl]oxy}propyl phosphate <-> 16 H+ + 2,3-Bis-O-(geranylgeranyl)glycerol 1-phosphate + 16 Reduced-ferredoxins in the cytosol. rxn45744_c, no gene assigned.

hydrogen production I
- NAD + 2 H2 + 2 Oxidized-ferredoxins <-> NADH + 3 H+ + 2 Reduced-ferredoxins in the cytosol. bifurcating [FeFe] hydrogenase (EC 1.12.1.4), no gene assigned.

1,3-propanediol biosynthesis (engineered)
- D-Glucose [extracellular] + H+ [extracellular] <-> D-Glucose [cytosol] + H+ [cytosol]. D-glucose transport in via proton symport (periplasm), no gene assigned.